Hyphomicrobium-nitrativorans (paromita98/RECONSTRUCTION-OF-GENOME-SCALE-METABOLIC-MODEL): chlorogenic acid biosynthesis II
Organism: Hyphomicrobium nitrativorans
6 reactions.

reaction | equation | compartment | EC | gene rule | PMID
4-Coumarate:CoA ligase (AMP-forming) | ATP + CoA + 4-Coumarate -> H+ + AMP + PPi + 4-Coumaroyl-CoA | cytosol | 6.2.1.12 | - | -
Caffeate:CoA ligase (AMP-forming) | ATP + CoA + Caffeate -> H+ + AMP + PPi + Caffeoyl-CoA | cytosol | 6.2.1.12 | - | -
Ferulate:CoA ligase (AMP-forming) | ATP + CoA + Ferulate -> H+ + AMP + PPi + Feruloyl-CoA | cytosol | 6.2.1.34 | - | -
Sinapate:CoA ligase (AMP-forming) | ATP + CoA + Sinapate -> H+ + AMP + PPi + Sinapoyl-CoA | cytosol | 6.2.1.12 | - | -
trans-Cinnamate:CoA ligase (AMP-forming) | ATP + CoA + (E)-Cinnamate -> H+ + AMP + PPi + Cinnamoyl-CoA | cytosol | 6.2.1.12 | - | -
4-coumarate:CoA ligase (AMP-forming) | ATP + CoA + 5-Hydroxyferulate -> AMP + PPi + 5-Hydroxyferuloyl-CoA | cytosol | 6.2.1.12 | - | -